One subsystem of AGORA2 Fusobacterium necrophorum subsp funduliforme 1 1 36S, a genome-scale metabolic model of Fusobacterium necrophorum subsp funduliforme 1 1 36S, version 2.01: 5 reactions and 5 genes.

reaction | equation | compartment | EC | gene rule | PMID
glutamate racemase | D-Glutamate <=> L-glutamate | cytosol | 5.1.1.3 | Fusobacterium_necrophorum_subsp_funduliforme_1_1_36S__.RAST.CDS.1588 | -
Glutamine Synthetase | ATP + L-glutamate + Ammonium => ADP + L-glutamine + H+ + phosphate | cytosol | 6.3.1.2 | Fusobacterium_necrophorum_subsp_funduliforme_1_1_36S__.RAST.CDS.253 | -
glutaminase | L-glutamine + H2O => L-glutamate + Ammonium | cytosol | 1.4.1.13, 1.4.7.1, 3.5.1.2, 3.5.1.38, 4.3.3.6, 6.3.4.2, 6.3.5.2, 6.3.5.4, 6.3.5.5 | Fusobacterium_necrophorum_subsp_funduliforme_1_1_36S__.RAST.CDS.254 | -
glutamate dehydrogenase (NAD) | L-glutamate + H2O + NAD+ => 2-Oxoglutarate + H+ + NADH + Ammonium | cytosol | 1.4.1.4 | Fusobacterium_necrophorum_subsp_funduliforme_1_1_36S__.RAST.CDS.1976 | -
L-Glutamate:NADP+ oxidoreductase (transaminating) | 2 L-glutamate + NADP+ <=> 2-Oxoglutarate + L-glutamine + H+ + NADPH | cytosol | 1.4.1.13 | unknown gene and Fusobacterium_necrophorum_subsp_funduliforme_1_1_36S__.RAST.CDS.1676 | -

Genes: Fusobacterium_necrophorum_subsp_funduliforme_1_1_36S__.RAST.CDS.253, Fusobacterium_necrophorum_subsp_funduliforme_1_1_36S__.RAST.CDS.1976, Fusobacterium_necrophorum_subsp_funduliforme_1_1_36S__.RAST.CDS.254, Fusobacterium_necrophorum_subsp_funduliforme_1_1_36S__.RAST.CDS.1676, Fusobacterium_necrophorum_subsp_funduliforme_1_1_36S__.RAST.CDS.1588

Subsystem: Glutamate metabolism